Bordetella_SEED_model (Devlin-Moyer/macaw): Pantothenate and CoA biosynthesis
Organism: an organism or community that the file does not name
10 reactions and 10 genes.
The model file names no subsystems; reactions are grouped by the subsystem or pathway that their identifiers have in BiGG, VMH, KEGG or MetaCyc, so a group may be only a fragment of its pathway.

- 2,3-Dihydroxy-isovalerate => H2O + 3-Methyl-2-oxobutanoate in the cytosol_0. 2,3-Dihydroxy-3-methylbutanoate hydro-lyase (EC 4.2.1.9), encoded by BP3043 or BP0289.
- H2O + 3-Methyl-2-oxobutanoate + 5-10-Methylenetetrahydrofolate <=> Tetrahydrofolate + 2-Dehydropantoate in the cytosol_0. 5 10 Methylenetetrahydrofolate 3 methyl 2 oxobutanoate hydroxymethyltransferase (EC 2.1.2.11), encoded by BP2850 or BP3416.
- NADP + Pantoate <=> NADPH + H+ + 2-Dehydropantoate in the cytosol_0. Pantoate NADP plus 2 oxidoreductase (EC 1.1.1.169), encoded by BP1360 or BP1360.
- H2O + Pantetheine <=> PAN + Cysteamine in the cytosol_0. pantetheine amidohydrolase (EC 3.5.1.92), encoded by BP1176.
- ATP + PAN <=> ADP + H+ + 4-phosphopantothenate in the cytosol_0. ATP:pantothenate 4'-phosphotransferase (EC 2.7.1.33), encoded by BP0097.
- CTP + L-Cysteine + 4-phosphopantothenate => PPi + CMP + 2 H+ + (R)-4'-Phosphopantothenoyl-L-cysteine in the cytosol_0. 4 Phosphopantothenate L cysteine ligase (EC 6.3.2.5), encoded by BP1751.
- H+ + (R)-4'-Phosphopantothenoyl-L-cysteine => CO2 + Phosphopantetheine in the cytosol_0. N-[(R)-4'-Phosphopantothenoyl]-L-cysteine carboxy-lyase (EC 4.1.1.36), encoded by BP1751 and BP1751.
- ATP + Phosphopantetheine <=> PPi + Dephospho-CoA in the cytosol_0. ATP:pantetheine-4'-phosphate adenylyltransferase (EC 2.7.7.3), encoded by BP3471.
- ATP + Dephospho-CoA => ADP + CoA + H+ in the cytosol_0. ATP:dephospho-CoA 3'-phosphotransferase (EC 2.7.1.24), encoded by BP3817.
- ATP + L-Cysteine + 4-phosphopantothenate => PPi + AMP + 2 H+ + (R)-4'-Phosphopantothenoyl-L-cysteine in the cytosol_0. 4 Phosphopantothenate L cysteine ligase (EC 6.3.2.5, 6.3.2.51), encoded by BP1751.

Genes: BP1751, BP3043, BP0289, BP3817, BP3471, BP0097, BP1176, BP1360, BP2850, BP3416